A KEGG organism pathway
Organism: Amycolatopsis japonica (Prokaryotes > Bacteria > Actinomycetota > Amycolatopsis) (part 2 of 2)
Derived from the reference map by orthology, which does not show that the pathway is active here.

Reaction sequence 15 (genes listed for only part of it):
(2) Isochorismate => 2-Succinyl-5-enolpyruvyl-6-hydroxy-3-cyclohexene-1-carboxylate. Isochorismate + 2-Oxoglutarate <=> 2-Succinyl-5-enolpyruvyl-6-hydroxy-3-cyclohexene-1-carboxylate + CO2 (R08165, EC 2.2.1.9). Catalysed by 2-succinyl-5-enolpyruvyl-6-hydroxy-3-cyclohexene-1-carboxylate synthase: menD (AJAP_37095).
(3) 2-Succinyl-5-enolpyruvyl-6-hydroxy-3-cyclohexene-1-carboxylate => (1R,6R)-6-Hydroxy-2-succinylcyclohexa-2,4-diene-1-carboxylate. Reaction R08166. No gene is listed for this step.
(4) (1R,6R)-6-Hydroxy-2-succinylcyclohexa-2,4-diene-1-carboxylate => 2-Succinylbenzoate. 2-Succinylbenzoate + H2O <=> (1R,6R)-6-Hydroxy-2-succinylcyclohexa-2,4-diene-1-carboxylate (R04031, EC 4.2.1.113). Catalysed by o-succinylbenzoate synthase: menC (AJAP_02350), AJAP_17725.
(5) 2-Succinylbenzoate => 2-Succinylbenzoyl-CoA. ATP + 2-Succinylbenzoate + CoA <=> AMP + Diphosphate + 2-Succinylbenzoyl-CoA (R04030, EC 6.2.1.26). Catalysed by o-succinylbenzoate---CoA ligase: menE (AJAP_37110).
(6) 2-Succinylbenzoyl-CoA => 1,4-Dihydroxy-2-naphthoyl-CoA. 2-Succinylbenzoyl-CoA <=> 1,4-Dihydroxy-2-naphthoyl-CoA + H2O (R07263, EC 4.1.3.36). Catalysed by naphthoate synthase: menB (AJAP_37100).
(7) 1,4-Dihydroxy-2-naphthoyl-CoA => 1,4-Dihydroxy-2-naphthoate. Reaction R07262. No gene is listed for this step.
(8) 1,4-Dihydroxy-2-naphthoate + all-trans-Polyprenyl diphosphate => Demethylmenaquinol. all-trans-Polyprenyl diphosphate + 1,4-Dihydroxy-2-naphthoate <=> Demethylmenaquinol + Diphosphate + CO2 (R10757, EC 2.5.1.74). Catalysed by 1,4-dihydroxy-2-naphthoate polyprenyltransferase: AJAP_37120.
(9) Demethylmenaquinol => Menaquinol. Demethylmenaquinol + S-Adenosyl-L-methionine <=> Menaquinol + S-Adenosyl-L-homocysteine (R09736, EC 2.1.1.163). Catalysed by demethylmenaquinone methyltransferase / 2-methoxy-6-polyprenyl-1,4-benzoquinol methylase: AJAP_37060.

Reaction sequence 16 (genes listed for only part of it):
(1) Sulfur-carrier protein => Adenylyl-[sulfur-carrier protein]. Reaction R07459. No gene is listed for this step.
(2) Adenylyl-[sulfur-carrier protein] => Thiocarboxy-[sulfur-carrier protein]. Reaction R07461. No gene is listed for this step.
(3) New starting compound: Glycine => Iminoglycine. Glycine + Oxygen <=> Iminoglycine + Hydrogen peroxide (R07463, EC 1.4.3.19). Catalysed by glycine oxidase: AJAP_02180.
(4) 1-Deoxy-D-xylulose 5-phosphate + Iminoglycine + Thiocarboxy-[sulfur-carrier protein] => 2-[(2R,5Z)-2-Carboxy-4-methylthiazol-5(2H)-ylidene]ethyl phosphate. 1-Deoxy-D-xylulose 5-phosphate + Iminoglycine + Thiocarboxy-[sulfur-carrier protein] <=> 2-[(2R,5Z)-2-Carboxy-4-methylthiazol-5(2H)-ylidene]ethyl phosphate + Sulfur-carrier protein + 2 H2O (R10247, EC 2.8.1.10). Catalysed by thiazole synthase: thiG (AJAP_02190).
(5) 2-[(2R,5Z)-2-Carboxy-4-methylthiazol-5(2H)-ylidene]ethyl phosphate => 2-(2-Carboxy-4-methylthiazol-5-yl)ethyl phosphate. Reaction R09977. No gene is listed for this step.
(6) New starting compound: Aminoimidazole ribotide => 4-Amino-2-methyl-5-(phosphooxymethyl)pyrimidine. Aminoimidazole ribotide + S-Adenosyl-L-methionine <=> 4-Amino-2-methyl-5-(phosphooxymethyl)pyrimidine + 5'-Deoxyadenosine + L-Methionine + Formate + CO (R03472, EC 4.1.99.17). Catalysed by phosphomethylpyrimidine synthase: thiC (AJAP_02220).
(7) 4-Amino-2-methyl-5-(phosphooxymethyl)pyrimidine => 4-Amino-5-hydroxymethyl-2-methylpyrimidine diphosphate. ATP + 4-Amino-2-methyl-5-(phosphooxymethyl)pyrimidine <=> ADP + 4-Amino-5-hydroxymethyl-2-methylpyrimidine diphosphate (R04509, EC 2.7.4.7). Catalysed by hydroxymethylpyrimidine/phosphomethylpyrimidine kinase: thiD1 (AJAP_02205), thiD2 (AJAP_02215).
(8) 4-Amino-5-hydroxymethyl-2-methylpyrimidine diphosphate + 2-(2-Carboxy-4-methylthiazol-5-yl)ethyl phosphate => Thiamin monophosphate. 4-Amino-5-hydroxymethyl-2-methylpyrimidine diphosphate + 2-(2-Carboxy-4-methylthiazol-5-yl)ethyl phosphate <=> Thiamin monophosphate + Diphosphate + CO2 (R10712, EC 2.5.1.3). Catalysed by thiamine-phosphate pyrophosphorylase: thiE (AJAP_02175).
(9) Thiamin monophosphate => Thiamin diphosphate. ATP + Thiamin monophosphate <=> ADP + Thiamin diphosphate (R00617, EC 2.7.4.16). Catalysed by thiamine-monophosphate kinase: thiL (AJAP_08795), AJAP_17455, AJAP_24260.

Reaction sequence 17 (genes listed for only part of it):
(1) L-Tryptophan => L-Formylkynurenine. L-Tryptophan + Oxygen <=> L-Formylkynurenine (R00678, EC 1.13.11.11). Catalysed by tryptophan 2,3-dioxygenase: kynA (AJAP_30685).
(2) L-Formylkynurenine => L-Kynurenine. Reaction R01959. No gene is listed for this step.
(3) L-Kynurenine => 3-Hydroxy-L-kynurenine. Reaction R01960. No gene is listed for this step.
(4) 3-Hydroxy-L-kynurenine => 3-Hydroxyanthranilate. 3-Hydroxy-L-kynurenine + H2O <=> 3-Hydroxyanthranilate + L-Alanine (R02668, EC 3.7.1.3). Catalysed by kynureninase: kynU (AJAP_06695), AJAP_30680.
(5) 3-Hydroxyanthranilate => 2-Amino-3-carboxymuconate semialdehyde. Reaction R02665. No gene is listed for this step.
(6) 2-Amino-3-carboxymuconate semialdehyde => Quinolinate. Quinolinate + H2O <=> 2-Amino-3-carboxymuconate semialdehyde (R04293). Non-enzymatic.
(7) Quinolinate => Nicotinate D-ribonucleotide. Reaction R03348 (nadC), as in step 3 of reaction sequence 6.
(8) Nicotinate D-ribonucleotide => Deamino-NAD+. Reaction R03005 (nadD), as in step 4 of reaction sequence 6.
(9) Deamino-NAD+ => NAD+. Reaction R00257 (AJAP_33535), as in step 5 of reaction sequence 6.

Reaction sequence 18 (genes listed for only part of it):
(1) GTP => (8S)-3',8-Cyclo-7,8-dihydroguanosine 5'-triphosphate. GTP + S-Adenosyl-L-methionine + Reduced acceptor <=> (8S)-3',8-Cyclo-7,8-dihydroguanosine 5'-triphosphate + 5'-Deoxyadenosine + L-Methionine + Acceptor (R09394, EC 4.1.99.22). Catalysed by GTP 3',8-cyclase: moaA (AJAP_02510).
(2) (8S)-3',8-Cyclo-7,8-dihydroguanosine 5'-triphosphate => Precursor Z. (8S)-3',8-Cyclo-7,8-dihydroguanosine 5'-triphosphate + H2O <=> Precursor Z + Diphosphate (R11372, EC 4.6.1.17). Catalysed by cyclic pyranopterin monophosphate synthase: moaC (AJAP_02480).
(3) Precursor Z => Molybdopterin. Precursor Z + 2 Thiocarboxy-[sulfur-carrier protein] <=> Molybdopterin + 2 Sulfur-carrier protein (R09395, EC 2.8.1.12). Catalysed by molybdopterin synthase catalytic subunit: AJAP_02490.
(4) Molybdopterin => Adenylated molybdopterin. Reaction R09726. No gene is listed for this step.
(5) Adenylated molybdopterin => Molybdoenzyme molybdenum cofactor. Adenylated molybdopterin + Molybdate <=> Molybdoenzyme molybdenum cofactor + AMP + H2O (R09735, EC 2.10.1.1). Catalysed by molybdopterin molybdotransferase: moaE2 (AJAP_02285), moeA1 (AJAP_03760).

Reaction sequence 19 (genes listed for only part of it):
(1) Tetrahydrofolate => 5,10-Methylenetetrahydrofolate. 5,10-Methylenetetrahydrofolate + Glycine + H2O <=> Tetrahydrofolate + L-Serine (R00945, EC 2.1.2.1). Catalysed by glycine hydroxymethyltransferase: glyA1 (AJAP_09130), glyA2 (AJAP_39350).
(2) 5,10-Methylenetetrahydrofolate <=> 5,10-Methenyltetrahydrofolate. 5,10-Methylenetetrahydrofolate + NADP+ <=> 5,10-Methenyltetrahydrofolate + NADPH (R01220, EC 1.5.1.5). Catalysed by methylenetetrahydrofolate dehydrogenase (NADP+) / methenyltetrahydrofolate cyclohydrolase: folD (AJAP_18210).
(3) 5,10-Methenyltetrahydrofolate <=> 10-Formyltetrahydrofolate. 5,10-Methenyltetrahydrofolate + H2O <=> 10-Formyltetrahydrofolate + H+ (R01655, EC 3.5.4.9). Catalysed by methylenetetrahydrofolate dehydrogenase (NADP+) / methenyltetrahydrofolate cyclohydrolase: folD; methenyltetrahydrofolate cyclohydrolase: AJAP_18215.
(4) 10-Formyltetrahydrofolate => Tetrahydrofolate. Reaction R00943. No gene is listed for this step.

Further reactions:
Cobalt-sirohydrochlorin => Cobalt-factor III. Cobalt-sirohydrochlorin + S-Adenosyl-L-methionine <=> Cobalt-factor III + S-Adenosyl-L-homocysteine (R05808, EC 2.1.1.151). Catalysed by precorrin-2 C20-methyltransferase / precorrin-3B C17-methyltransferase: AJAP_31125.
Cobalt-precorrin 4 => Cobalt-precorrin 5A. Cobalt-precorrin 4 + S-Adenosyl-L-methionine <=> Cobalt-precorrin 5A + S-Adenosyl-L-homocysteine (R05810, EC 2.1.1.271). Catalysed by precorrin-4/cobalt-precorrin-4 C11-methyltransferase: cobM.
Cobalt-precorrin 6 => Cobalt-dihydro-precorrin 6. Cobalt-precorrin 6 + NADH + H+ <=> Cobalt-dihydro-precorrin 6 + NAD+ (R05812, EC 1.3.1.106). Catalysed by precorrin-6A/cobalt-precorrin-6A reductase: cobK.
Cobalt-dihydro-precorrin 6 => Cobalt-precorrin 7. Cobalt-dihydro-precorrin 6 + S-Adenosyl-L-methionine <=> Cobalt-precorrin 7 + S-Adenosyl-L-homocysteine + CO2 (R07774, EC 2.1.1.196). Catalysed by precorrin-6B C5,15-methyltransferase / cobalt-precorrin-6B C5,C15-methyltransferase: AJAP_31085.
Cobalt-precorrin 7 => Cobalt-precorrin 8. Cobalt-precorrin 7 + S-Adenosyl-L-methionine <=> Cobalt-precorrin 8 + S-Adenosyl-L-homocysteine (R07775, EC 2.1.1.289). Catalysed by precorrin-6B C5,15-methyltransferase / cobalt-precorrin-6B C5,C15-methyltransferase: AJAP_31085.
Cobalt-precorrin 8 <=> Cobyrinate (R05814, EC 5.4.99.60). Catalysed by precorrin-8X/cobalt-precorrin-8 methylmutase: cobH.
Cobyrinate => Cob(II)yrinate a,c diamide. Cobyrinate + 2 L-Glutamine + 2 ATP + 2 H2O <=> Cob(II)yrinate a,c diamide + 2 L-Glutamate + 2 ADP + 2 Orthophosphate (R05815, EC 6.3.5.11). Catalysed by cobyrinic acid a,c-diamide synthase: cobB.
Malonyl-[acp] methyl ester => 3-Ketoglutaryl-[acp] methyl ester. Malonyl-[acp] methyl ester + Malonyl-[acyl-carrier protein] <=> 3-Ketoglutaryl-[acp] methyl ester + CO2 + Acyl-carrier protein (R10115, EC 2.3.1.179). Catalysed by 3-oxoacyl-[acyl-carrier-protein] synthase II: kasA (AJAP_10425), AJAP_33005.
3-Ketoglutaryl-[acp] methyl ester => 3-Hydroxyglutaryl-[acp] methyl ester. 3-Ketoglutaryl-[acp] methyl ester + NADPH + H+ <=> 3-Hydroxyglutaryl-[acp] methyl ester + NADP+ (R10116, EC 1.1.1.100). Catalysed by 3-oxoacyl-[acyl-carrier protein] reductase: fabG1 (AJAP_01130), AJAP_17830, AJAP_18145, AJAP_24270, AJAP_41575, AJAP_42125.
Glutaryl-[acp] methyl ester => 3-Ketopimeloyl-[acp] methyl ester. Glutaryl-[acp] methyl ester + Malonyl-[acyl-carrier protein] <=> 3-Ketopimeloyl-[acp] methyl ester + CO2 + Acyl-carrier protein (R10119, EC 2.3.1.179). Catalysed by 3-oxoacyl-[acyl-carrier-protein] synthase II: kasA, AJAP_33005.
3-Ketopimeloyl-[acp] methyl ester => 3-Hydroxypimeloyl-[acp] methyl ester. 3-Ketopimeloyl-[acp] methyl ester + NADPH + H+ <=> 3-Hydroxypimeloyl-[acp] methyl ester + NADP+ (R10120, EC 1.1.1.100). Catalysed by 3-oxoacyl-[acyl-carrier protein] reductase: fabG1, AJAP_17830, AJAP_18145, AJAP_24270, AJAP_41575, AJAP_42125.
2-Methoxy-6-all-trans-polyprenyl-1,4-benzoquinol => 5-Methoxy-2-methyl-3-(all-trans-polyprenyl)benzene-1,4-diol. S-Adenosyl-L-methionine + 2-Methoxy-6-all-trans-polyprenyl-1,4-benzoquinol <=> S-Adenosyl-L-homocysteine + 5-Methoxy-2-methyl-3-(all-trans-polyprenyl)benzene-1,4-diol (R09737, EC 2.1.1.201). Catalysed by demethylmenaquinone methyltransferase / 2-methoxy-6-polyprenyl-1,4-benzoquinol methylase: AJAP_37060.
D-Fructose 6-phosphate => D-Mannose 6-phosphate. D-Mannose 6-phosphate <=> D-Fructose 6-phosphate (R00772, EC 5.3.1.8). Catalysed by mannose-6-phosphate isomerase: manA (AJAP_05000), AJAP_07715.
Glycine => 5-Aminolevulinate. Succinyl-CoA + Glycine <=> 5-Aminolevulinate + CoA + CO2 (R00830, EC 2.3.1.37). Catalysed by 5-aminolevulinate synthase: AJAP_12395.
7,8-Dihydroneopterin => 6-(Hydroxymethyl)-7,8-dihydropterin. 7,8-Dihydroneopterin <=> Glycolaldehyde + 6-(Hydroxymethyl)-7,8-dihydropterin (R03504, EC 4.1.2.25). Catalysed by 7,8-dihydroneopterin aldolase/epimerase/oxygenase: AJAP_39285.
6-(Hydroxymethyl)-7,8-dihydropterin => Dihydropteroate. 6-(Hydroxymethyl)-7,8-dihydropterin + 4-Aminobenzoate <=> Dihydropteroate + H2O (R03066, EC 2.5.1.15). Catalysed by dihydropteroate synthase: folP1 (AJAP_39290).
6-Hydroxymethyl-7,8-dihydropterin diphosphate => Dihydropteroate. 6-Hydroxymethyl-7,8-dihydropterin diphosphate + 4-Aminobenzoate <=> Diphosphate + Dihydropteroate (R03067, EC 2.5.1.15). Catalysed by dihydropteroate synthase: folP1.
Dihydropteroate => Dihydrofolate. ATP + Dihydropteroate + L-Glutamate <=> ADP + Orthophosphate + Dihydrofolate (R02237, EC 6.3.2.12, 6.3.2.17). Catalysed by dihydrofolate synthase / folylpolyglutamate synthase: AJAP_29595.
D-Glucose 1-phosphate => UDP-glucose. UTP + D-Glucose 1-phosphate <=> Diphosphate + UDP-glucose (R00289, EC 2.7.7.9). Catalysed by UTP--glucose-1-phosphate uridylyltransferase: AJAP_03770.
UDP-glucose => UDP-glucuronate. UDP-glucose + H2O + 2 NAD+ <=> UDP-glucuronate + 2 NADH + 2 H+ (R00286, EC 1.1.1.22). Catalysed by UDPglucose 6-dehydrogenase: AJAP_00520, AJAP_05800, AJAP_12380, ugd (AJAP_23440).
L-Gulonate => L-Gulono-1,4-lactone. L-Gulono-1,4-lactone + H2O <=> L-Gulonate (R02933, EC 3.1.1.17). Catalysed by gluconolactonase: AJAP_11105.
2-Oxo-3-hydroxy-4-phosphobutanoate <=> O-Phospho-4-hydroxy-L-threonine. O-Phospho-4-hydroxy-L-threonine + 2-Oxoglutarate <=> 2-Oxo-3-hydroxy-4-phosphobutanoate + L-Glutamate (R05085, EC 2.6.1.52). Catalysed by phosphoserine aminotransferase: serC (AJAP_02750).
Pyridoxine phosphate => Pyridoxal phosphate. Pyridoxine phosphate + Oxygen <=> Hydrogen peroxide + Pyridoxal phosphate (R00278, EC 1.4.3.5). Catalysed by pyridoxamine 5'-phosphate oxidase: AJAP_00110, pdxH (AJAP_02900).
Thiamin monophosphate => Thiamine. Thiamin monophosphate + H2O <=> Thiamine + Orthophosphate (R02135, EC 3.1.3.1). Catalysed by alkaline phosphatase: AJAP_11890.
(2S)-2-Phospholactate => (2S)-Lactyl-2-diphospho-5'-guanosine. (2S)-2-Phospholactate + GTP <=> (2S)-Lactyl-2-diphospho-5'-guanosine + Diphosphate (R09397, EC 2.7.7.68). Catalysed by 2-phospho-L-lactate/phosphoenolpyruvate guanylyltransferase: AJAP_08705.
(2S)-Lactyl-2-diphospho-5'-guanosine + 7,8-Didemethyl-8-hydroxy-5-deazariboflavin => Coenzyme F420-0. 7,8-Didemethyl-8-hydroxy-5-deazariboflavin + (2S)-Lactyl-2-diphospho-5'-guanosine <=> Coenzyme F420-0 + GMP (R09398, EC 2.7.8.28). Catalysed by LPPG:FO 2-phospho-L-lactate transferase: cofD (AJAP_34530).
(2R)-O-Phospho-3-sulfolactate => (2R)-3-Sulfolactate. (2R)-O-Phospho-3-sulfolactate + H2O <=> (2R)-3-Sulfolactate + Orthophosphate (R05789, EC 3.1.3.71). Catalysed by 2-phosphosulfolactate phosphatase: AJAP_29900.
3-Aminopropanal => beta-Alanine. 3-Aminopropanal + NAD+ + H2O <=> beta-Alanine + NADH + H+ (R00904, EC 1.2.1.3). Catalysed by aldehyde dehydrogenase (NAD+): AJAP_18250, geoB1 (AJAP_18610), geoB2 (AJAP_28515), AJAP_35150.
8-Amino-7-(carboxyamino)nonanoate => Dethiobiotin. 8-Amino-7-(carboxyamino)nonanoate + ATP <=> Dethiobiotin + ADP + Orthophosphate (R12934, EC 6.3.3.3). Catalysed by dethiobiotin synthetase: bioD.
L-Glutamate => gamma-L-Glutamyl-L-cysteine. ATP + L-Glutamate + L-Cysteine <=> ADP + Orthophosphate + gamma-L-Glutamyl-L-cysteine (R00894, EC 6.3.2.2). Catalysed by glutamate---cysteine ligase: gshA (AJAP_20395).
D-Ribose 5-phosphate + D-Glyceraldehyde 3-phosphate + L-Glutamine => Pyridoxal phosphate. D-Ribose 5-phosphate + D-Glyceraldehyde 3-phosphate + L-Glutamine <=> Pyridoxal phosphate + L-Glutamate + 3 H2O + Orthophosphate (R10089, EC 4.3.3.6). Catalysed by pyridoxal 5'-phosphate synthase pdxS subunit: pdxS (AJAP_16600); pyridoxal 5'-phosphate synthase pdxT subunit: pdxT (AJAP_16655).
7,8-Dihydroneopterin 3'-triphosphate => 7,8-Dihydroneopterin. 7,8-Dihydroneopterin 3'-triphosphate + 3 H2O <=> 7,8-Dihydroneopterin + 3 Orthophosphate (R04620, EC 3.1.3.1). Catalysed by alkaline phosphatase: AJAP_11890; alkaline phosphatase D: AJAP_10060, AJAP_29575, AJAP_31360.
Chorismate => 4-Amino-4-deoxychorismate. Chorismate + L-Glutamine <=> 4-Amino-4-deoxychorismate + L-Glutamate (R01716, EC 2.6.1.85). Catalysed by para-aminobenzoate synthetase component II: trpG (AJAP_00215); para-aminobenzoate synthetase component I: AJAP_03900.
4-Amino-4-deoxychorismate => 4-Aminobenzoate. 4-Amino-4-deoxychorismate <=> 4-Aminobenzoate + Pyruvate (R05553, EC 4.1.3.38). Catalysed by 4-amino-4-deoxychorismate lyase: AJAP_16725, AJAP_40510.
Phylloquinone => Phylloquinol. Phylloquinone + NADH + H+ <=> Phylloquinol + NAD+ (R03816, EC 1.6.5.2). Catalysed by NAD(P)H dehydrogenase (quinone): AJAP_34845; NAD(P)H dehydrogenase (quinone): wrbA (AJAP_27590).
Heme => Heme O. Heme + H2O + trans,trans-Farnesyl diphosphate <=> Heme O + Diphosphate (R07411, EC 2.5.1.141). Catalysed by heme o synthase: ctaB2 (AJAP_24805).
Heme O => Heme A. Heme O + H2O + 2 Acceptor <=> Heme A + 2 Reduced acceptor (R07412, EC 1.17.99.9). Catalysed by heme a synthase: AJAP_24755.
GTP => 7,8-Dihydroneopterin 3'-triphosphate. GTP + H2O <=> 7,8-Dihydroneopterin 3'-triphosphate + Formate (R00424, EC 3.5.4.16). Catalysed by GTP cyclohydrolase IA: AJAP_17210.
7,8-Dihydroneopterin 3'-triphosphate => 6-Pyruvoyltetrahydropterin. 7,8-Dihydroneopterin 3'-triphosphate <=> 6-Pyruvoyltetrahydropterin + Triphosphate (R04286, EC 4.2.3.12). Catalysed by 6-pyruvoyltetrahydropterin/6-carboxytetrahydropterin synthase: AJAP_01865.
4-Methyl-5-(2-phosphooxyethyl)thiazole + 4-Amino-5-hydroxymethyl-2-methylpyrimidine diphosphate => Thiamin monophosphate. 4-Amino-5-hydroxymethyl-2-methylpyrimidine diphosphate + 4-Methyl-5-(2-phosphooxyethyl)thiazole <=> Diphosphate + Thiamin monophosphate (R03223, EC 2.5.1.3). Catalysed by thiamine-phosphate pyrophosphorylase: thiE.
Menaquinone => Menaquinol. Menaquinone + H+ + NADH <=> Menaquinol + NAD+ (R02964, EC 1.6.5.2). Catalysed by NAD(P)H dehydrogenase (quinone): AJAP_34845; NAD(P)H dehydrogenase (quinone): wrbA.
NAD+ => NADP+. ATP + NAD+ <=> ADP + NADP+ (R00104, EC 2.7.1.23). Catalysed by NAD+ kinase: ppnK (AJAP_14290).
Tetrahydrofolate <=> THF-L-glutamate. ATP + Tetrahydrofolate + L-Glutamate <=> ADP + Orthophosphate + THF-L-glutamate (R00942, EC 6.3.2.17). Catalysed by dihydrofolate synthase / folylpolyglutamate synthase: AJAP_29595.
4-Amino-5-hydroxymethyl-2-methylpyrimidine => 4-Amino-2-methyl-5-(phosphooxymethyl)pyrimidine. ATP + 4-Amino-5-hydroxymethyl-2-methylpyrimidine <=> ADP + 4-Amino-2-methyl-5-(phosphooxymethyl)pyrimidine (R03471, EC 2.7.1.49). Catalysed by hydroxymethylpyrimidine/phosphomethylpyrimidine kinase: thiD1, thiD2.
Enzyme N6-(dihydrolipoyl)lysine <=> Enzyme N6-(lipoyl)lysine. Enzyme N6-(dihydrolipoyl)lysine + NAD+ <=> Enzyme N6-(lipoyl)lysine + NADH + H+ (R07618, EC 1.8.1.4). Catalysed by dihydrolipoyl dehydrogenase: AJAP_10690, lpd (AJAP_30580).
L-Methionine => S-Adenosyl-L-methionine. Orthophosphate + Diphosphate + S-Adenosyl-L-methionine <=> ATP + L-Methionine + H2O (R00177, EC 2.5.1.6). Catalysed by S-adenosylmethionine synthetase: metK (AJAP_25080).
Nicotinamide => Nicotinate. Nicotinamide + H2O <=> Nicotinate + Ammonia (R01268, EC 3.5.1.19). Catalysed by nicotinamidase/pyrazinamidase: AJAP_06470.
Nicotinate => Nicotinate D-ribonucleotide. Nicotinate D-ribonucleotide + Diphosphate + ADP + Orthophosphate <=> Nicotinate + 5-Phospho-alpha-D-ribose 1-diphosphate + ATP + H2O + H+ (R01724, EC 6.3.4.21). Catalysed by nicotinate phosphoribosyltransferase: pncB1 (AJAP_06475).
Cob(I)alamin => Cobamide coenzyme. ATP + Cob(I)alamin <=> Triphosphate + Cobamide coenzyme (R01492, EC 2.5.1.17). Catalysed by cob(I)alamin adenosyltransferase: AJAP_06180; cob(I)alamin adenosyltransferase: AJAP_31075.
3-(4-Hydroxyphenyl)pyruvate => Homogentisate. 3-(4-Hydroxyphenyl)pyruvate + Oxygen <=> Homogentisate + CO2 (R02521, EC 1.13.11.27). Catalysed by 4-hydroxyphenylpyruvate dioxygenase: hpd (AJAP_04510).
L-Cysteine => [Enzyme]-S-sulfanylcysteine. [Enzyme]-cysteine + L-Cysteine <=> [Enzyme]-S-sulfanylcysteine + L-Alanine (R07460, EC 2.8.1.7). Catalysed by cysteine desulfurase: AJAP_03435, iscS (AJAP_08125).
Reduced FMN => Dimethylbenzimidazole. Reduced FMN + Oxygen <=> Dimethylbenzimidazole + D-Erythrose 4-phosphate + H2O (R09083, EC 1.13.11.79). Catalysed by 5,6-dimethylbenzimidazole synthase: AJAP_15750.
Octanoic acid => [Lipoyl-carrier protein E2]-N6-octanoyl-L-lysine. ATP + Octanoic acid + Lipoyl-carrier protein E2 <=> [Lipoyl-carrier protein E2]-N6-octanoyl-L-lysine + AMP + Diphosphate (R12429, EC 6.3.1.20). Catalysed by lipoate---protein ligase: AJAP_10385.
THF-polyglutamate <=> THF-polyglutamate. ATP + THF-polyglutamate(n) + L-Glutamate <=> ADP + Orthophosphate + THF-polyglutamate(n+1) (R04241, EC 6.3.2.17). Catalysed by dihydrofolate synthase / folylpolyglutamate synthase: AJAP_29595.

Other genes on the map:
AJAP_39280: Hypothetical protein [K00950; EC 2.7.6.3]

Name of this pathway: Biosynthesis of cofactors - Amycolatopsis japonica
KEGG pathway aja01240

Modules complete in this genome:
Adenine ribonucleotide biosynthesis, IMP => ADP,ATP (M00049)
Pyrimidine ribonucleotide biosynthesis, UMP => UDP/UTP,CDP/CTP (M00052)
NAD biosynthesis, aspartate => quinolinate => NAD (M00115)
Pantothenate biosynthesis, valine/L-aspartate => pantothenate (M00119)
Coenzyme A biosynthesis, pantothenate => CoA (M00120)
Cobalamin biosynthesis, cobyrinate a,c-diamide => cobalamin (M00122)
Biotin biosynthesis, pimeloyl-ACP/CoA => biotin (M00123)
Siroheme biosynthesis, glutamyl-tRNA => siroheme (M00846)
Lipoic acid biosynthesis, plants and bacteria, octanoyl-ACP => dihydrolipoyl-E2/H (M00881)
Heme biosynthesis, bacteria, glutamyl-tRNA => coproporphyrin III => heme (M00926)
Cobalamin biosynthesis, aerobic, uroporphyrinogen III => precorrin 2 => cobyrinate a,c-diamide (M00925)
Pyridoxal phosphate biosynthesis, R5P + glyceraldehyde-3P + glutamine => pyridoxal-P (M00916)
